AGORA2 Staphylococcus aureus subsp aureus CIG1500: Pyrimidine catabolism
Organism: Staphylococcus aureus subsp aureus CIG1500
10 reactions and 4 genes.

- dCMP + H2O + H+ ⇌ dUMP + Ammonium in the cytosol. DCMP Deaminase (EC 3.5.4.12), encoded by DH58_RS16590. Rhea 22927; KEGG R01663; MetaNetX MNXR97185.
- dUMP + H2O → Deoxyuridine + phosphate in the cytosol. 5-Nucleotidase (dUMP) (EC 3.1.3.5, 3.1.3.89), encoded by DH58_RS07730. Rhea 29358; KEGG R02102; MetaNetX MNXR102028.
- H2O + UMP → phosphate + Uridine in the cytosol. 5-Nucleotidase (UMP) (EC 3.1.3.5), encoded by DH58_RS07730. Rhea 29362; KEGG R00963; MetaNetX MNXR102032.
- phosphate + Uridine ⇌ alpha-D-Ribose 1-phosphate + uracil in the cytosol. Pyrimidine-Nucleoside Phosphorylase (Uracil) (EC 2.4.2.2, 2.4.2.3), encoded by DH58_RS19050. Rhea 24391; KEGG R01876; MetaNetX MNXR103377.
- cytosine + alpha-D-Ribose 1-phosphate ⇌ Cytidine + phosphate in the cytosol. pyrimidine nucleoside phosphorylase cytosine (EC 2.4.2.2), encoded by DH58_RS19050. MetaNetX MNXR4547.
- Cytidine + H2O + H+ → Ammonium + Uridine in the cytosol. Cytidine Deaminase (EC 3.5.4.5), encoded by DH58_RS16495. Rhea 16072; KEGG R01878; MetaNetX MNXR97039.
- dCMP + H2O → Deoxycytidine + phosphate in the cytosol. 5-Nucleotidase (dCMP) (EC 3.1.3.5, 3.1.3.89), encoded by DH58_RS07730. Rhea 29366; KEGG R01664; MetaNetX MNXR102033.
- Deoxycytidine + H2O + H+ → Deoxyuridine + Ammonium in the cytosol. Deoxycytidine Deaminase (EC 3.5.4.5), encoded by DH58_RS16495. Rhea 13436; KEGG R02485; MetaNetX MNXR97207.
- CMP + H2O → Cytidine + phosphate in the cytosol. 5-Nucleotidase (CMP) (EC 3.1.3.5, 3.1.3.91), encoded by DH58_RS07730. Rhea 29370; KEGG R00511; MetaNetX MNXR102034.
- dTMP + H2O → phosphate + Thymidine in the cytosol. 5-Nucleotidase (dTMP) (EC 3.1.3.35, 3.1.3.5, 3.1.3.89), encoded by DH58_RS07730. Rhea 11083; KEGG R01569; MetaNetX MNXR102035.

Genes: DH58_RS16495, DH58_RS16590, DH58_RS07730, DH58_RS19050